Glycine, serine and threonine metabolism in Parvularcula bermudensis (strain ATCC BAA-594 / HTCC2503 / KCTC 12087)
Subsystem of Path2Models BMID000000141572, a genome-scale metabolic model of Parvularcula bermudensis (strain ATCC BAA-594 / HTCC2503 / KCTC 12087). It holds 28 reactions and 54 genes.
The model assigns no subsystems; reactions are grouped by the KEGG pathway of their KEGG reaction, so a group may be only a fragment of its pathway. Arrows are two-way because the pipeline did not curate directions.

1. ATP:L-aspartate 4-phosphotransferase (MNXR861_i), EC 2.7.2.4
   ATP + L-aspartate(1-) ⇌ 4-phosphonato-L-aspartic acid(2-) + ADP  (intracellular)
   Genes: PB2503_12764 or MetaCyc_GI0G_2459_MONOMER or MetaCyc_GI0G_2638_MONOMER
   KEGG R00480

2. L-Aspartate-4-semialdehyde:NADP+ oxidoreductase (phosphorylating) (MNXR832_i), EC 1.2.1.11
   H(+) + 4-phosphonato-L-aspartic acid(2-) + NADPH ⇌ L-aspartate 4-semialdehyde + NADP(+) + phosphate  (intracellular)
   Genes: PB2503_03357 or MetaCyc_GI0G_580_MONOMER
   KEGG R02291

3. L-Homoserine:NAD+ oxidoreductase (MNXR3044_i), EC 1.1.1.3
   H(+) + NADH(2-) + L-aspartate 4-semialdehyde ⇌ L-homoserine zwitterion + NAD(+)  (intracellular)
   Genes: PB2503_10209
   KEGG R01773

4. ATP:L-homoserine O-phosphotransferase (MNXR3047_i), EC 2.7.1.39
   H(+) + O-phosphonato-L-homoserine(2-) + ADP ⇌ ATP + L-homoserine zwitterion  (intracellular)
   Genes: PB2503_02237 or MetaCyc_GI0G_355_MONOMER
   KEGG R01771

5. L-homoserine:NADP+ oxidoreductase (MNXR3045_i), EC 1.1.1.3
   H(+) + L-aspartate 4-semialdehyde + NADPH ⇌ L-homoserine zwitterion + NADP(+)  (intracellular)
   Genes: PB2503_10209 or MetaCyc_GI0G_1945_MONOMER
   KEGG R01775

6. 3-Phospho-D-glycerate:NAD+ 2-oxidoreductase (MNXR4184_i), EC 1.1.1.95
   H(+) + NADH(2-) + 3-phospho-hydroxypyruvate ⇌ 3-phospho-D-glycerate + NAD(+)  (intracellular)
   Genes: PB2503_01827 or MetaCyc_GI0G_273_MONOMER
   KEGG R01513

7. 2-Phospho-D-glycerate 2,3-phosphomutase (MNXR4195_i), EC 5.4.2.1, 5.4.2.4
   3-phospho-D-glycerate ⇌ 2-phospho-D-glycerate  (intracellular)
   Genes: PB2503_00782 or PB2503_04232 or PB2503_10049 or PB2503_10844 or MetaCyc_GI0G_59_MONOMER or MetaCyc_GI0G_755_MONOMER or MetaCyc_GI0G_1914_MONOMER or MetaCyc_GI0G_2074_MONOMER
   KEGG R01518

8. L-threonine:NAD+ oxidoreductase (MNXR5057_i), EC 1.1.1.103
   2 H(+) + NADH(2-) + L-2-amino-3-oxobutanoate ⇌ L-threonine zwitterion + NAD(+)  (intracellular)
   Genes: PB2503_12714 or MetaCyc_GI0G_2449_MONOMER
   KEGG R01465

9. dihydrolipoylprotein:NAD+ oxidoreductase (MNXR2572_i), EC 1.8.1.4
   H(+) + NADH(2-) + lipoylprotein ⇌ dihydrolipoylprotein + NAD(+)  (intracellular)
   Genes: PB2503_04767 or PB2503_08859 or PB2503_08934
   KEGG R03815

10. S-aminomethyldihydrolipoylprotein:(6S)-tetrahydrofolate aminomethyltransferase (ammonia-forming) (MNXR55550_i), EC 2.1.2.10
   NH4(+) + dihydrolipoylprotein + (6R)-5,10-methylenetetrahydrofolate ⇌ (6S)-5,6,7,8-tetrahydrofolate + S(8)-aminomethyldihydrolipoylprotein  (intracellular)
   Genes: PB2503_06737 or PB2503_07157
   KEGG R04125

11. glycine:lipoylprotein oxidoreductase (decarboxylating and acceptor-aminomethylating) (MNXR55549_i), EC 1.4.4.2
   CO(2) + S(8)-aminomethyldihydrolipoylprotein ⇌ glycine + lipoylprotein  (intracellular)
   Genes: PB2503_06747 or PB2503_06752
   KEGG R03425

12. L-Allothreonine acetaldehyde-lyase (MNXR5056_i), EC 4.1.2.48, 4.1.2.49, 4.1.2.5
   glycine + acetaldehyde ⇌ L-allothreonine zwitterion  (intracellular)
   Genes: PB2503_04452 or MetaCyc_GI0G_800_MONOMER
   KEGG R06171

13. 5,10-Methylenetetrahydrofolate:glycine hydroxymethyltransferase (MNXR2619_i), EC 2.1.2.1
   (6R)-5,10-methylenetetrahydrofolate + H2O + glycine ⇌ L-serine + (6S)-5,6,7,8-tetrahydrofolate  (intracellular)
   Genes: PB2503_07157 or PB2503_06737 or MetaCyc_GI0G_1340_MONOMER
   KEGG R00945

14. O-phospho-L-serine phosphohydrolase (MNXR4486_i), EC 3.1.3.2, 3.1.3.26, 3.1.3.3, 3.1.3.8
   H2O + O-phospho-L-serine ⇌ L-serine + phosphate  (intracellular)
   Genes: PB2503_01832 or MetaCyc_GI0G_274_MONOMER
   KEGG R00582

15. L-serine ammonia-lyase (MNXR4812_i), EC 4.2.1.13, 4.3.1.15, 4.3.1.17, 4.3.1.19
   NH4(+) + pyruvate ⇌ L-serine  (intracellular)
   Genes: PB2503_04782 or PB2503_06312
   KEGG R00220

16. L-serine hydro-lyase [adding 1-C-(indol-3-yl)glycerol 3-phosphate; L-tryptophan and glyceraldehyde-3-phosphate-forming] (MNXR5139_i), EC 4.2.1.20
   H2O + D-glyceraldehyde 3-phosphate + L-tryptophan zwitterion ⇌ L-serine + (1S,2R)-1-C-(indol-3-yl)glycerol 3-phosphate(2-)  (intracellular)
   Genes: PB2503_04587 or PB2503_04597 or MetaCyc_GI0G_828_MONOMER or MetaCyc_GI0G_829_MONOMER
   KEGG R02722

17. L-Serine:glyoxylate aminotransferase (MNXR5465_i), EC 2.6.1.45
   L-serine + glyoxylate ⇌ glycine + 3-hydroxypyruvate  (intracellular)
   Genes: PB2503_07157
   KEGG R00588

18. L-threonine acetaldehyde-lyase (glycine-forming) (MNXR5055_i), EC 4.1.2.48, 4.1.2.5
   glycine + acetaldehyde ⇌ L-threonine zwitterion  (intracellular)
   Genes: PB2503_04452 or MetaCyc_GI0G_800_MONOMER
   KEGG R00751

19. L-threonine ammonia-lyase (2-oxobutanoate-forming) (MNXR5058_i), EC 4.3.1.19
   NH4(+) + 2-oxobutanoate ⇌ L-threonine zwitterion  (intracellular)
   Genes: PB2503_04782 or PB2503_06312 or MetaCyc_GI0G_866_MONOMER or MetaCyc_GI0G_1168_MONOMER
   KEGG R00996

20. O-phospho-L-homoserine phosphate-lyase (adding water;L-threonine-forming) (MNXR5064_i), EC 4.2.3.1, 4.2.99.2
   O-phosphonato-L-homoserine(2-) + H2O ⇌ L-threonine zwitterion + phosphate  (intracellular)
   Genes: PB2503_06707 or MetaCyc_GI0G_1249_MONOMER
   KEGG R01466

21. Acetyl-CoA:glycine C-acetyltransferase (MNXR2743_i), EC 2.3.1.29, 2.3.1.37
   H(+) + CoA + L-2-amino-3-oxobutanoate ⇌ acetyl-CoA(4-) + glycine  (intracellular)
   Genes: PB2503_05062 or PB2503_12704 or MetaCyc_GI0G_2447_MONOMER
   KEGG R00371

22. succinyl-CoA:glycine C-succinyltransferase (decarboxylating) (MNXR628_i), EC 2.3.1.37
   H(+) + glycine + succinyl-CoA(5-) ⇌ CoA + CO(2) + 5-aminolevulinate  (intracellular)
   Genes: PB2503_05032
   KEGG R00830

23. L-Serine:pyruvate aminotransferase (MNXR4896_i), EC 2.6.1.51
   pyruvate + L-serine ⇌ L-alanine zwitterion + 3-hydroxypyruvate  (intracellular)
   Genes: MetaCyc_GI0G_2209_MONOMER
   KEGG R00585

24. L-serine hydro-lyase (adding homocysteine; L-cystathionine-forming) (MNXR1363_i), EC 4.2.1.22
   H2O + L-cystathionine dizwitterion ⇌ homocysteine zwitterion + L-serine  (intracellular)
   Genes: MetaCyc_GI0G_2275_MONOMER or MetaCyc_GI0G_2493_MONOMER
   KEGG R01290

25. Trimethylaminoacetate:L-homosysteine S-methyltransferase (MNXR949_i), EC 2.1.1.5
   homocysteine zwitterion + betaine ⇌ N,N-dimethylglycine zwitterion + L-methionine zwitterion  (intracellular)
   Genes: PB2503_02307
   KEGG R02821

26. 3-Phosphoserine:2-oxoglutarate aminotransferase (MNXR32268_i), EC 2.6.1.52
   2-oxoglutarate + O-phospho-L-serine ⇌ 3-phospho-hydroxypyruvate + L-glutamate  (intracellular)
   Genes: PB2503_01822 or MetaCyc_GI0G_272_MONOMER
   KEGG R04173

27. L-cystathionine cysteine-lyase (deaminating; 2-oxobutanoate-forming) (MNXR1358_i), EC 4.4.1.1
   H2O + L-cystathionine dizwitterion ⇌ NH4(+) + 2-oxobutanoate + L-cysteine zwitterion  (intracellular)
   Genes: MetaCyc_GI0G_2275_MONOMER
   KEGG R01001

28. aminoacetone:oxygen oxidoreductase(deaminating) (MNXR314_i), EC 1.4.3.21, 1.4.3.4
   NH4(+) + hydrogen peroxide + methylglyoxal ⇌ ammonioacetone + H2O + dioxygen  (intracellular)
   Genes: PB2503_05507
   KEGG R02529